AGORA2 Salmonella enterica subsp enterica serovar Heidelberg str CFSAN00326: Aminosugar metabolism
Organism: Salmonella enterica subsp enterica serovar Heidelberg str CFSAN00326
17 reactions and 18 genes.

1. N-Acetylglucosamine Kinase, EC 2.7.1.59
   N-acetyl-D-glucosamine + ATP => N-acetyl-D-glucosamine 6-phosphate(2-) + ADP + H+  (cytosol)
   Rhea 17420; KEGG R01201; MetaNetX MNXR95249

2. N-Acetylglucosamine-6-Phosphate Deacetylase, EC 3.5.1.25
   N-acetyl-D-glucosamine 6-phosphate(2-) + H2O => Acetate + D-Glucosamine 6-phosphate  (cytosol)
   Genes: CFSAN00326_RS44085
   Rhea 22939; KEGG R02059; MetaNetX MNXR95528

3. Glucosamine-6-Phosphate Deaminase, EC 3.5.99.6
   D-Glucosamine 6-phosphate + H2O => D-Fructose 6-phosphate + Ammonium  (cytosol)
   Genes: CFSAN00326_RS44080
   Rhea 12175; KEGG R00765; MetaNetX MNXR99905

4. Glutamine-Fructose-6-Phosphate Transaminase, EC 2.6.1.16
   D-Fructose 6-phosphate + L-glutamine => D-Glucosamine 6-phosphate + L-glutamate  (cytosol)
   Genes: 1182168.3.3766.peg or 1182168.3.4164.peg or 1182168.3.4378.peg
   MetaNetX MNXR100107

5. N-acetylmannosamine 6-phosphate epimerase, EC 5.1.3.9
   N-acetyl-D-mannosamine 6-phosphate(2-) <=> N-acetyl-D-glucosamine 6-phosphate(2-)  (cytosol)
   Genes: CFSAN00326_RS32230 or CFSAN00326_RS28500
   MetaNetX MNXR81674

6. N-Acetylneuraminate lyase, EC 4.1.3.3
   N-acetylneuraminate => N-acetyl-D-mannosamine + Pyruvate  (cytosol)
   Genes: CFSAN00326_RS32240
   Rhea 23299; KEGG R01811; MetaNetX MNXR95296

7. N-Acetyl-D-Mannosamine Kinase, EC 2.7.1.60
   N-acetyl-D-mannosamine + ATP => N-acetyl-D-mannosamine 6-phosphate(2-) + ADP + H+  (cytosol)
   Genes: CFSAN00326_RS32225
   Rhea 25256; KEGG R02705; MetaNetX MNXR95805

8. UDP-N-acetyl-D-glucosamine 2-epimerase (Hydrolysis), EC 3.2.1.183, 5.1.3.14, 5.1.3.7
   H2O + UDP-N-acetyl-alpha-D-glucosamine(2-) <=> N-acetyl-D-mannosamine + H+ + UDP  (cytosol)
   Genes: CFSAN00326_RS24785
   KEGG R00414; MetaNetX MNXR105025

9. CDPglucose 4,6-hydro-lyase, EC 4.2.1.45
   CDPglucose => CDP-4-dehydro-6-deoxy-D-glucose + H2O  (cytosol)
   Genes: CFSAN00326_RS34555
   MetaNetX MNXR15051

10. Hexokinase (D-Glucosamine:ATP), EC 2.7.1.1, 2.7.1.8
   ATP + D-Glucosamine => ADP + D-Glucosamine 6-phosphate + H+  (cytosol)
   Rhea 10951; KEGG R01961; MetaNetX MNXR100613

11. UDP-N-Acetylglucosamine Diphosphorylase, EC 2.7.7.23
   N-Acetyl-D-glucosamine 1-phosphate + H+ + UTP => Diphosphate + UDP-N-acetyl-alpha-D-glucosamine(2-)  (cytosol)
   Genes: 1182168.3.4165_5_4.peg
   MetaNetX MNXR105033

12. UDP-N-acetylglucosamine 2-epimerase, EC 5.1.3.14
   UDP-N-acetyl-alpha-D-glucosamine(2-) <=> UDP-N-acetyl-D-mannosamine  (cytosol)
   Genes: CFSAN00326_RS24785
   MetaNetX MNXR55976

13. UDP-N-acetyl-D-mannosamine oxidoreductase, EC 1.1.1.336
   H2O + 2 NAD+ + UDP-N-acetyl-D-mannosamine => 3 H+ + 2 NADH + UDP-N-acetyl-D-mannosaminouronate  (cytosol)
   Genes: CFSAN00326_RS24780
   MetaNetX MNXR55975

14. UDP-N-Acetylglucosamine 4-Epimerase, EC 5.1.3.7
   UDP-N-acetyl-alpha-D-glucosamine(2-) <=> UDP-N-acetyl-D-galactosamine(2-)  (cytosol)
   Genes: CFSAN00326_RS35900 or (CFSAN00326_RS34545 or CFSAN00326_RS35900)
   MetaNetX MNXR55978

15. UDP-N-acetylglucosamine acyltransferase, EC 2.3.1.129
   (R)-3-Hydroxytetradecanoyl-[acyl-carrier protein] + UDP-N-acetyl-alpha-D-glucosamine(2-) <=> acyl carrier protein + UDP-3-O-(3-hydroxytetradecanoyl)-N-acetylglucosamine  (cytosol)
   Genes: CFSAN00326_RS26955
   MetaNetX MNXR38095

16. UDP-N-acetylglucosamine 1-carboxyvinyltransferase (EC 2.5.1.7)
   Phosphoenolpyruvate + UDP-N-acetyl-alpha-D-glucosamine(2-) <=> phosphate + UDP-N-acetyl-3-O-(1-carboxyvinyl)-D-glucosamine  (cytosol)
   Genes: CFSAN00326_RS32080
   MetaNetX MNXR55980

17. UDPgalactopyranose mutase, EC 5.4.99.9
   UDP-D-galactose(2-) => UDP-D-galacto-1,4-furanose  (cytosol)
   Genes: CFSAN00326_RS43905
   MetaNetX MNXR55999

Genes: CFSAN00326_RS32240, CFSAN00326_RS44085, CFSAN00326_RS32230, CFSAN00326_RS28500, CFSAN00326_RS32225, CFSAN00326_RS34555, CFSAN00326_RS44080, 1182168.3.3766.peg, 1182168.3.4164.peg, 1182168.3.4378.peg, CFSAN00326_RS24780, CFSAN00326_RS24785, CFSAN00326_RS35900, CFSAN00326_RS34545, CFSAN00326_RS26955, CFSAN00326_RS32080, 1182168.3.4165_5_4.peg, CFSAN00326_RS43905